Isoquinoline alkaloid biosynthesis in Sphingobacterium sp. (strain 21)
Subsystem of Path2Models BMID000000141825, a genome-scale metabolic model of Sphingobacterium sp. (strain 21). It holds 2 reactions and 3 genes.
The model assigns no subsystems; reactions are grouped by the KEGG pathway of their KEGG reaction, so a group may be only a fragment of its pathway. Arrows are two-way because the pipeline did not curate directions.

- 2-oxoglutarate + L-tyrosine zwitterion ⇌ 3-(4-hydroxyphenyl)pyruvate + L-glutamate in the intracellular. L-tyrosine:2-oxoglutarate aminotransferase (EC 2.6.1.1, 2.6.1.5, 2.6.1.57, 2.6.1.9), encoded by Sph21_3216 or Sph21_3987 or Sph21_5144.
- H(+) + H2O + dioxygen + L-tyrosine zwitterion ⇌ H(+) + NH4(+) + 3-(4-hydroxyphenyl)pyruvate + hydrogen peroxide in the intracellular. L-Tyrosine:oxygen oxidoreductase (deaminating) (EC 1.4.3.2), encoded by Sph21_3216 or Sph21_3987 or Sph21_5144.

Genes: Sph21_3216, Sph21_3987, Sph21_5144